iMA1267 (SBGlab/SBG_GEMs): Cell Envelope Biosynthesis, LPS Biosynthesis
Organism: an organism or community that the file does not name
13 reactions and 7 genes.
The model file names no subsystems; reactions are grouped by the subsystem or pathway that their identifiers have in BiGG, VMH, KEGG or MetaCyc, so a group may be only a fragment of its pathway.

1. galactosyltransferase LPS core synthesis galactosyl 1 3Hep1 heptosyl 1 3 heptosyl 1 5 kdo2 lipidA
   heptosyl heptosyl kdo2 lipidA from pseudomonas + UDPgalactose => galactosyl heptosyl heptosyl kdo2 lipidA + H + UDP  (cytosol)
   Genes: ORM48161.1 [ORM48161_._1]

2. glucosyltransferase LPS core synthesis glycosyl 1 4 galactosyl 1 3Hep1 heptosyl 1 3 heptosyl 1 5 kdo2 lipidA
   galactosyl heptosyl heptosyl kdo2 lipidA + UDPglucose => glucosyl 1 4 galactosyl 1 3 heptosyl 1 3 heptosyl 1 5 kdo2 lipidA + H + UDP  (cytosol)
   Genes: ORM48155.1 [ORM48155_._1]

3. LPS heptose kinase I P putida LPS core synthesis
   ATP + heptosyl heptosyl kdo2 lipidA from pseudomonas => ADP + H + heptosyl 1 3 phospho 4 heptosyl 1 5 kdo2 lipidA  (cytosol)
   Genes: ORM48160.1 [ORM48160_._1]

4. LPS heptose kinase II Pputida LPS core synthesis
   ATP + heptosyl 1 3 phospho 4 heptosyl 1 5 kdo2 lipidA => ADP + H + heptosyl 1 3 biphospho 2 4 heptosyl 1 5 kdo2 lipidA  (cytosol)
   Genes: ORM48158.1 [ORM48158_._1] or ORM48159.1 [ORM48159_._1]

5. phosphoethanolamine transferase c C181
   heptosyl 1 3 biphospho 2 4 heptosyl 1 5 kdo2 lipidA + phosphatidylethanolamine dioctadec 11 enoyl n C181 => 1 2 Diacyl sn glycerol dioctadec 11 enoyl n C181 + heptosyl 1 3 ethanolaminephosphate 2 phospho 4 heptosyl 1 5 kdo2 lipidA  (cytosol)

6. LPS heptose kinase III Pputida LPS core synthesis
   ATP + heptosyl 1 3 ethanolaminephosphate 2 phospho 4 heptosyl 1 5 kdo2 lipidA => ADP + H + phospho 6 heptosyl 1 3 ethanolaminephosphate 2 phospho 4 heptosyl 1 5 kdo2 lipidA  (cytosol)
   Genes: ORM48159.1 [ORM48159_._1] or ORM48158.1 [ORM48158_._1]

7. LPS heptose carbamoyltransferase LPS core P putida synthesis
   Carbamoyl phosphate + phospho 6 heptosyl 1 3 ethanolaminephosphate 2 phospho 4 heptosyl 1 5 kdo2 lipidA => H + carbamyl 7 phospho 6 heptosyl 1 3 ethanolaminephosphate 2 phospho 4 heptosyl 1 5 kdo2 lipidA + Phosphate  (cytosol)
   Genes: ORM48156.1 [ORM48156_._1]

8. galactosyltransferase LPS core synthesis galactosyl 1 3Hep1 heptosyl 1 3 heptosyl 1 5 kdo2 lipidA
   carbamyl 7 phospho 6 heptosyl 1 3 ethanolaminephosphate 2 phospho 4 heptosyl 1 5 kdo2 lipidA + UDPgalactose => galactosyl 1 3 LPS inner core kt + H + UDP  (cytosol)
   Genes: ORM48161.1 [ORM48161_._1]

9. glucosyltransferase LPS core synthesis glycosyl 1 4 galactosyl 1 3Hep1 heptosyl 1 3 heptosyl 1 5 kdo2 lipidA
   galactosyl 1 3 LPS inner core kt + UDPglucose => glucosyl 1 4 galactosyl 1 3 LPS iner core kt + H + UDP  (cytosol)
   Genes: ORM48155.1 [ORM48155_._1]

10. LPS alanyltransferase LPS core Pputida synthesis
   L Alanyl tRNA Ala + glucosyl 1 4 galactosyl 1 3 LPS iner core kt => glucosyl 1 4 alanyl 2 galactosyl 1 3Hep1 heptosyl 1 3 heptosyl 1 5 kdo2 lipidA + tRNA Ala  (cytosol)

11. glycosyltransferase III LPS core synthesis glucosyl 1 3 glucosyl 1 4 alanyl 2 galactosyl 1 3Hep1 heptosyl 1 3 heptosyl 1 5 kdo2 lipidA
   glucosyl 1 4 alanyl 2 galactosyl 1 3Hep1 heptosyl 1 3 heptosyl 1 5 kdo2 lipidA + UDPglucose => glucosyl 1 3 glucosyl 1 4 alanyl 2 galactosyl 1 3Hep1 heptosyl 1 3 heptosyl 1 5 kdo2 lipidA + H + UDP  (cytosol)

12. glycosyltransferase IV LPS core synthesis glucosyl 1 6 glucosyl 1 3 glucosyl 1 4 alanyl 2 galactosyl 1 3Hep1 heptosyl 1 3 heptosyl 1 5 kdo2 lipidA
   glucosyl 1 3 glucosyl 1 4 alanyl 2 galactosyl 1 3Hep1 heptosyl 1 3 heptosyl 1 5 kdo2 lipidA + UDPglucose => H + lipopolysaccharide core Pputida + UDP  (cytosol)

13. core oligosaccharide lipid A transport via ABC system periplasm
   ATP [cytosol] + H2O [cytosol] + lipopolysaccharide core Pputida [cytosol] => ADP [cytosol] + H [cytosol] + lipopolysaccharide core Pputida [periplasm] + Phosphate [cytosol]
   Genes: ORM48147.1 [ORM48147_._1]